Oscillatoria-nigro-viridis (paromita98/RECONSTRUCTION-OF-GENOME-SCALE-METABOLIC-MODEL): adenosine deoxyribonucleotides de novo biosynthesis
Organism: an organism or community that the file does not name
12 reactions.

reaction | equation | compartment | EC | gene rule | PMID
ATP:2'-deoxy-5-hydroxymethylcytidine-5'-diphosphate phosphotransferase | ATP + 2'-Deoxy-5-hydroxymethylcytidine-5'-diphosphate <=> ADP + 2'-Deoxy-5-hydroxymethylcytidine-5'-triphosphate | cytosol | 2.7.4.6 | - | -
ATP:UDP phosphotransferase | ATP + UDP <=> ADP + UTP | cytosol | 2.7.4.6 | - | -
ATP:GDP phosphotransferase | ATP + GDP <=> ADP + GTP | cytosol | 2.7.4.6 | - | -
ATP:nucleoside-diphosphate phosphotransferase | ATP + NDP <=> ADP + NTP | cytosol | 2.7.4.6 | - | -
ATP:CDP phosphotransferase | ATP + CDP <=> ADP + CTP | cytosol | 2.7.4.6 | - | -
ATP:IDP phosphotransferase | ATP + IDP <=> ADP + ITP | cytosol | 2.7.4.6 | - | -
ATP:dADP phosphotransferase | ATP + dADP <=> ADP + dATP | cytosol | 2.7.4.6 | - | -
ATP:dGDP phosphotransferase | ATP + dGDP <=> ADP + dGTP | cytosol | 2.7.4.6 | - | -
ATP:dTDP phosphotransferase | ATP + dTDP <=> ADP + TTP | cytosol | 2.7.4.6 | - | -
ATP:dCDP phosphotransferase | ATP + dCDP <=> ADP + dCTP | cytosol | 2.7.4.6 | - | -
ATP:dUDP phosphotransferase | ATP + dUDP <=> ADP + dUTP | cytosol | 2.7.4.6 | - | -
ATP:dIDP phosphotransferase | ATP + dIDP <=> ADP + dITP | cytosol | 2.7.4.6 | - | -